One subsystem of combined_model (LewisLabUCSD/celegans_reconciliation), a genome-scale metabolic model of an organism or community that the file does not name: 17 reactions and 12 genes.

1. Hydroxymethylglutaryl-CoA reductase (NADPH), EC 1.1.1.34
   2 H+ + 2 NADPH + Hydroxymethylglutaryl-CoA → (R)-mevalonate + CoA + 2 NADP+  (cytosol)
   Genes: F08F8.2
   Note: proteins: F08F8.2

2. Mevalonate kinase, EC 2.7.1.36
   (R)-mevalonate + ATP → (R)-5-Phosphomevalonate + 2 H+ + ADP  (cytosol)
   Genes: mvk-1
   Note: proteins: MONOMER909-2888

3. Phosphomevalonate kinase, EC 2.7.4.2
   (R)-5-Phosphomevalonate + ATP → (R)-5-Diphosphomevalonate + H+ + ADP  (cytosol)
   Genes: F32D8.13
   Note: proteins: F32D8.13

4. Diphosphomevalonate decarboxylase, EC 4.1.1.33
   (R)-5-Diphosphomevalonate + ATP → Isopentenyl diphosphate + CO2 + Phosphate + H+ + ADP  (cytosol)
   Genes: Y48B6A.13
   Note: proteins: MONOMER909-3254

5. hexaprenyl-diphosphate synthase                        [(2E,6E)-farnesyl-diphosphate specific], EC 2.5.1.83
   3 Isopentenyl diphosphate + Farnesyl diphosphate → 3 Diphosphate + all-trans-hexaprenyl diphosphate  (cytosol)
   Genes: coq-1
   Note: proteins: C24A11.9

6. geranylgeranyl-diphosphate synthase, EC 2.5.1.29
   Isopentenyl diphosphate + Farnesyl diphosphate ⇌ Diphosphate + all-trans-geranyl-geranyl diphosphate  (cytosol)
   Genes: coq-1
   Note: proteins: C24A11.9

7. Isopentenyl-diphosphate δ-isomerase, EC 5.3.3.2
   Isopentenyl diphosphate ⇌ Dimethylallyl diphosphate  (cytosol)
   Genes: idi-1
   Note: proteins: K06H7.9

8. di-trans,poly-cis-polyprenyl diphosphate synthase                        [(2E,6E)-farnesyl diphosphate specific], EC 2.5.1.87
   13 Isopentenyl diphosphate + Farnesyl diphosphate → 13 Diphosphate + di-trans, poly-cis-polyprenyl diphosphate (C80)  (cytosol)
   Genes: T01G1.4
   Note: proteins: T01G1.4

9. RXN_9970_c
   H2O + di-trans, poly-cis-polyprenyl diphosphate (C80) → di-trans, poly-cis-polyprenol (C80) + Diphosphate  (cytosol)

10. RXN_9971_c
   di-trans, poly-cis-polyprenol (C80) + H+ + NADPH → NADP+ + Dolichol  (cytosol)

11. dolichol kinase, EC 2.7.1.108
   CTP + Dolichol → H+ + CDP + Dolichol phosphate  (cytosol)

12. geranyltranstransferase, EC 2.5.1.10
   Isopentenyl diphosphate + Geranyl diphosphate ⇌ Diphosphate + Farnesyl diphosphate  (cytosol)
   Genes: fdps-1
   Note: proteins: R06C1.2

13. Methylmalonyl-CoA epimerase, EC 5.1.99.1
   (R)-methylmalonyl-CoA ⇌ (S)-methylmalonyl-CoA  (mitochondrion)
   Genes: mce-1
   Evidence: PMID 16843692
   Note: proteins: D2030.5

14. Propionyl-CoA carboxylase, EC 6.4.1.3
   Bicarbonate + ATP + Propanoyl-CoA → Phosphate + 2 H+ + ADP + (S)-methylmalonyl-CoA  (cytosol)
   Genes: pccb-1 and pcca-1
   Note: proteins: MONOMER909-862, F27D9.5

15. Propionyl-CoA carboxylase, EC 6.4.1.3
   Bicarbonate + ATP + Propanoyl-CoA → Phosphate + 2 H+ + ADP + (S)-methylmalonyl-CoA  (mitochondrion)
   Genes: pccb-1 and pcca-1
   Note: proteins: MONOMER909-862, F27D9.5

16. di-trans,poly-cis-polyprenyl diphosphate synthase                        [(2E,6E)-farnesyl diphosphate specific], EC 2.5.1.87
   13 Isopentenyl diphosphate + Farnesyl diphosphate → 13 Diphosphate + di-trans, poly-cis-polyprenyl diphosphate (C80)  (nucleus)
   Genes: T01G1.4
   Note: proteins: T01G1.4

17. Methylmalonyl-CoA mutase, EC 5.4.99.2
   (R)-methylmalonyl-CoA ⇌ Succinyl-CoA  (mitochondrion)
   Genes: (mmcm-1) or (mmcm-1)
   Note: proteins: ZK1058.1

Genes: F08F8.2, mvk-1, coq-1, mce-1, pccb-1, pcca-1, idi-1, F32D8.13, Y48B6A.13, T01G1.4, fdps-1, mmcm-1

Subsystem: Terpenoid backbone biosynthesis